GCF_001421905 (apachecolab/GEM-Generation-Pipeline): Exchange and demand reactions
Organism: an organism or community that the file does not name
322 reactions.

Boundary reactions, extracellular space, both ways: 1,4-alpha-D-glucan; 2',3'-Cyclic AMP; 2',3'-Cyclic CMP; 2',3'-Cyclic GMP; 2',3'-Cyclic UMP; 2-Dehydro-3-deoxy-D-gluconate; N 2 methyl 3 5 dinitrophenyl 4 methyl 3 5 dinitroaniline; 2-Phosphoglycolate; 3,4-Dihydroxy-trans-cinnamate; N N bis 3 5 dinitrotolyl amine; 3 AMP; 3 CMP; 3 Hydroxy 4 acetylthiobutanoic acid; 3-Methylbutanoic acid; 3-Oxoadipate; 3 UMP; 4-Aminobutanoate; 4-Hydroxybenzaldehyde; 4-Hydroxybenzoate; 4-Hydroxyphenylacetate; 4 Oxopentanoate; 5'-deoxyribose; 5-Methylthio-5-deoxy-D-ribulose 1-phosphate; 5-Oxoproline; 6 acetylthiohexanoic acid; 6-Hydroxynicotinate; L-alanine-L-glutamate; Alpha L Arabinan; L-Cysteate; N-Carbamoylputrescine; Trans 4 Hydroxycinnamate; 4-aminobenzoate-glutamate; L Arabinitol; Acetate; Acetaldehyde; N-Acetyl-D-glucosamine; N-Acetyl-D-mannosamine; Cis-Aconitate; R Acetoin; Acetamide; Adenine; Adenosine; Ala L asp L; Ala L glu L; Ala-L-Thr-L; L-Alanine; Ala-Gln; Ala-His; Ala-Leu; D-Alanyl-D-alanine; L-alanylglycine; L alaninylhistidine; L alaninylleucine; L alaninylthreonine; L alaninyltryptophan; Allantoin; AMP; N-Acetyl-D-glucosamine(anhydrous)N-Acetylmuramic acid; Ampicillin; L-Arabinose; Arbutin 6-phosphate; Arbutin; L-Arginine; L-Ascorbate; L-Asparagine; Arsenite; Arsenate; L-Aspartate; (R)-3-Hydroxybutanoate; Biotin; Butyrate (n-C4:0); Butanesulfonate; Butanesulfonate; Benzoate; Calcium; Cadmium; Cellobiose; Cys Gly; Choline; Chorismate; Chsterol c; N,N'-diacetylchitobiose; Trans-Cinnamate; Citrate; Chloride; Chloramphenicol; Carboxymycobactin T (R=8 carbon, final carbon is carboxyl group); CMP; CO2; Co2+; L-Carnitine; Copper; Hydrogen cyanide; L-Cysteine; Deoxyadenosine; DAMP; Decanoate (n-C10:0); DCMP; Dodecanoate (n-C12:0); Dextrin; DGMP; Deoxyguanosine; DIMP C10H12N4O7P; Deoxyinosine; Dimethyl sulfone; Doxorubicin; Deoxyribose; DTMP; DUMP; Enterochelin; Ethanesulfonate; Ethanesulfonate; Ethanol; Formaldehyde; Iron(III) chelated carboxymycobactin T (R=8 carbon, final carbon is carboxyl group); Fe2+; Iron (Fe3+); Fe(III)dicitrate; 2-3-dihydroxybenzoylserine trimer-Fe-III; Ferrypyoverdine P putida KT2440 specific; Fe-enterobactin; Ferulate; Folate; Formate; D-Fructose; L-fuculose; Fumarate; Fusidic acid; Sn-Glycero-3-phosphocholine; Glycerophosphoglycerol; Sn-Glycero-3-phospho-1-inositol; Glycerophosphoserine; Beta D-Galactose; D-Galactose; D-Galactarate; D-Galactonate; D Galactarate; Galactitol; D-Galacturonate; D-Glucosamine; D-Glucose; D-Glucarate; D-Glucuronate; L-Glutamine; L-Glutamate; Beta-1,3/1,4-glucan (Barley, n=4, Glc beta1->3,4 Glc); Beta-1,3/1,4-glucan (Barley, n=6, Glc beta1->3,4 Glc); Gly asn L; Gly asp L; Gly-Cys.
Boundary reactions, extracellular space, both ways: Glycine; Gly-Gln; Gly glu L; Gly-Leu; Gly-Met; Gly-Phe; Gly pro L C7H12N2O3; Gly-Tyr; Glycine betaine; Glycerol 2-phosphate; Glycerol 3-phosphate; (R)-Glycerate; Glycerol; Glycolate; L glycinylglutamine; L glycinylglutamate; Glycylglycine; Glycine-glycine-glutamine tripeptide; L Glycinylmethionine; Glycylphenylalanine; L glycinylserine; GMP; Guanosine; Reduced glutathione; Guanine; Hydrogen; Hydrogen peroxide; H2O; Hydrogen sulfide; H+; Bicarbonate; Hexadecanoate (n-C16:0); Hexadecenoate (n-C16:1); Hexanesulfonate; 3-[(3aS,4S,5R,7aS)-5-hydroxy-7a-methyl-1-oxo-octahydro-1H-indene-4-carboxylate; L-Histidine; L histidinylglycine; L histidinylhistidine; Hexanoate (n-C6:0); Hypoxanthine; Isobutyrate; Isocitrate; Indole 3 acetaldehyde; L-Isoleucine; IMP; Indole 3 acetate; Indole; Myo-Inositol; Inosine; Isethionic acid; Isethionate; Potassium; L-Lactate; Lactose; D Leucine; L-Leucine; Leucylleucine; Laminaribiose; Linoleic acid (all cis C18:2) n-6; L-Lysine; Lysine-glutamine-glycine tripeptide; M-Xylene; D-Malate; L-Malate; Maltose; Maltoheptaose; D-Mannose; Methanol; Met L ala L C8H16N2O3S; D-Methionine; L-Methionine; L methionine R oxide; L Methionine S oxide; Magnesium; Manganese; D-Mannitol; Molybdate; Methanesulfonate; Sodium; Nicotinate; Ammonium; Nickel; NMN; Nitrite; Nitrate; Nonanoate; Novobiocin; O2; Oxaloacetate; Octadecanoate (n-C18:0); Octadecenoate (n-C18:1); Octanoate (n-C8:0); Ornithine; Orotate; Oxalate; P-methyltoluene; Phenylacetaldehyde; Phenethylamine; Pentanesulfonate; L-Phenylalanine; 10 Phenyldecanoic acid; Protoheme; 9 Phenylnonanoic acid; Phosphate; Pimelate; Propionate (n-C3:0); L-Proline; L-Prolinylglycine; Pentanoate; Putrescine; Petroselaidic acid; Pyoverdine P putida specific; Pyruvate; Raffinose; D-Ribose; N Ribosylnicotinamide; Salicylate; Salmochelin-S2-Fe-III; Salmochelin-S4; Salmochelin-S4-Fe-III; Salmochelin-SX; D-Sorbitol; Selenate; L-Serine; Serine-glutamine-glycine tripeptide; Siroheme; Shikimate; Selenite; Sulfite; Sulfate; Spermidine; Sucrose; Sulfoacetate; Sulfoacetate; D-tartrate; L-tartrate; Taurine; Tricarballylate; Thiocyanate; Tagatose; L-Threonine; Thymine; 2 4 6 Trinitrotoluene; Toluene; Trehalose; L-Tryptophan; Thiosulfate; Tetradecanoate (n-C14:0); Tetradecenoate (n-C14:1); Tetracycline.
Boundary reactions, extracellular space, both ways: D Tyrosine; L-Tyrosine; UMP; Uracil; Urea; Uridine; Vaccenic acid; D Valine; L-Valine; Xanthosine 5'-phosphate; Xanthosine; Xylotriose; D-Xylose; Xylan (4 backbone units, 1 glcur side chain); Xylan (8 backbone units, 2 glcur side chain); Xylobiose; Zinc.
Boundary reactions, cytosol, leaves the system: 2-Octaprenyl-6-hydroxyphenol; Aminoacetaldehyde; S-Adenosyl-4-methylthio-2-oxobutanoate; Heme O C49H56FeN4O5; Siroheme.